# Cardiolipin Biosynthesis CL(16:0/16:0/i-18:0/a-21:0) (SMP0223560)

Organism: Homo sapiens
Category: Metabolite Pathway / Metabolic

## Reactions among these elements
1. Dihydroxyacetone phosphate + NADH => Glycerol 3-phosphate + NAD; enzyme: Glycerol-3-phosphate dehydrogenase [NAD(+)], cytoplasmic (GPD1)

## Proteins
Glycerol-3-phosphate dehydrogenase [NAD(+)], cytoplasmic (GPD1, P21695); 1-Acyl-sn-glycerol-3-phosphate acyltransferase epsilon (AGPAT5, Q9NUQ2); Phosphatidate cytidylyltransferase 2 (CDS2, O95674); CDP-diacylglycerol--glycerol-3-phosphate 3-phosphatidyltransferase, mitochondrial (PGS1, Q32NB8); Phosphatidylglycerophosphatase and protein-tyrosine phosphatase 1 (PTPMT1, Q8WUK0); Cardiolipin synthase (CRLS1, Q9UJA2); Glycerol-3-phosphate acyltransferase

## Genes in the diagram
GPAM

## Metabolites
CDP-DG(14:0/14:0); CDP-DG(16:0/14:0); Coenzyme A; Cytidine monophosphate; Cytidine triphosphate; Dihydroxyacetone phosphate; Glycerol 3-phosphate; Hydrogen Ion; LysoPA(16:0/0:0); NAD; NADH; Oleoyl-CoA; PA(16:0/14:0); PG(16:0/16:0); PGP(16:0/14:0); Phosphate; Pyrophosphate; Tetradecanoyl-CoA ; Water

## Summary
Cardiolipin (CL) is an important component of the inner mitochondrial membrane where it constitutes about 20% of the total lipid composition. It is essential for the optimal function of numerous enzymes that are involved in mitochondrial energy metabolism (Wikipedia). Cardiolipin biosynthesis occurs mainly in the mitochondria, but there also exists an alternative synthesis route for CDP-diacylglycerol that takes place in the endoplasmic reticulum. This second route may supplement this pathway. All membrane-localized enzymes are coloured dark green in the image. First, dihydroxyacetone phosphate (or glycerone phosphate) from glycolysis is used by the cytosolic enzyme glycerol-3-phosphate dehydrogenase [NAD(+)] to synthesize sn-glycerol 3-phosphate. Second, the mitochondrial outer membrane enzyme glycerol-3-phosphate acyltransferase esterifies an acyl-group to the sn-1 position of sn-glycerol 3-phosphate to form 1-acyl-sn-glycerol 3-phosphate (lysophosphatidic acid or LPA). Third, the enzyme 1-acyl-sn-glycerol-3-phosphate acyltransferase converts LPA into phosphatidic acid (PA or 1,2-diacyl-sn-glycerol 3-phosphate) by esterifying an acyl-group to the sn-2 position of the glycerol backbone. PA is then transferred to the inner mitochondrial membrane to continue cardiolipin synthesis. Fourth, magnesium-dependent phosphatidate cytidylyltransferase catalyzes the conversion of PA into CDP-diacylglycerol. Fifth, CDP-diacylglycerol--glycerol-3-phosphate 3-phosphatidyltransferase synthesizes phosphatidylglycerophosphate (PGP). Sixth, phosphatidylglycerophosphatase and protein-tyrosine phosphatase dephosphorylates PGP to form phosphatidylglycerol (PG). Last, cardiolipin synthase catalyzes the synthesis of cardiolipin by transferring a phosphatidyl group from a second CDP-diacylglycerol to PG. It requires a divalent metal cation cofactor.

## References
PMID 16678169, PMID 21173190, PMID 22409430, PMID 18238778, PMID 16460752, PMID 24549054, PMID 7772607, PMID 14702039, PMID 17974005